One subsystem of iMC1010v2 (hscotthinton/COBRA-Matlab_Metabolic_Modeling_Course), a genome-scale metabolic model of Escherichia coli str. K-12 substr. MG1655: 7 reactions and 21 genes.

1. acetate kinase, EC 2.7.2.1
   Acetate + ATP <-> Acetyl phosphate + ADP  (cytosol)
   Genes: (ackA) or (tdcD) or (purT)
   Note: JLR- This is the reversible form of ACK.  The reaction already exists in the database, but it is listed as ACK_do not use.

2. phosphotransacetylase, EC 2.3.1.8
   Acetyl-CoA + Phosphate <-> Acetyl phosphate + CoA  (cytosol)
   Genes: (pta) or (eutD)
   Note: JLR- added reversible form of PTA reaction.  The reversible form already exists, but it is called PTA_do not use.

3. acetyl-CoA synthetase, EC 6.2.1.1
   Acetate + ATP + CoA -> Acetyl-CoA + AMP + Diphosphate  (cytosol)
   Genes: acs
   Note: LOCUS:b4069#ABBREVIATION:acs#ECNUMBERS:6.2.1.1#

4. Acetaldehyde dehydrogenase
   Acetyl-CoA + 2 H+ + 2 NADH <-> CoA + Ethanol + 2 NAD+  (cytosol)
   Genes: adhE
   Note: JLR - added the reversible form of ADHE2.

5. D-lactate dehydrogenase, EC 1.1.1.28
   D-Lactate + NAD+ <-> H+ + NADH + Pyruvate  (cytosol)
   Genes: (dld) or (ldhA)
   Note: See also LDL_L

6. pyruvate formate lyase, EC 2.3.1.54
   CoA + Pyruvate -> Acetyl-CoA + Formate  (cytosol)
   Genes: (pflD and pflC) or (pflA and pflB) or (tdcE)
   Note: JLR
E.C. - 2.3.1.54  MM

7. Formate-hydrogen lyase
   Formate + H+ -> CO2 + H2  (cytosol)
   Genes: (fdhF) and (hycE and hycC and hycB and hycD and hycF and hycG)
   Note: JLR- NH page 268

Genes: ackA, tdcD, purT, acs, adhE, fdhF, hycE, hycC, hycB, hycD, hycF, hycG, dld, ldhA, pflD, pflC, pflA, pflB, tdcE, pta, eutD

Subsystem: Pyruvate Metabolism